Glycine, serine and threonine metabolism - Winmispira thermophila DSM 6578
KEGG pathway stq00260
Organism: Winmispira thermophila DSM 6578 (Prokaryotes > Bacteria > Spirochaetota > Winmispira)
Genes are placed on KEGG's reference pathway by orthology. The organism may not use every step.
Class: Metabolism > Amino acid metabolism

Serine is derived from 3-phospho-D-glycerate, an intermediate of glycolysis, and glycine is derived from serine. Threonine is an essential amino acid, which animals cannot synthesize. In bacteria and plants, threonine is derived from aspartate.

## Threonine biosynthesis, aspartate => homoserine => threonine (module M00018, complete in this genome)
1) L-Aspartate => 4-Phospho-L-aspartate. ATP + L-Aspartate <=> ADP + 4-Phospho-L-aspartate (R00480, EC 2.7.2.4). Catalysed by aspartate kinase: Spith_0053, Spith_0568.
2) 4-Phospho-L-aspartate => L-Aspartate 4-semialdehyde. L-Aspartate 4-semialdehyde + Orthophosphate + NADP+ <=> 4-Phospho-L-aspartate + NADPH + H+ (R02291, EC 1.2.1.11). Catalysed by aspartate-semialdehyde dehydrogenase: Spith_1966.
3) L-Aspartate 4-semialdehyde <=> L-Homoserine. L-Homoserine + NAD+ <=> L-Aspartate 4-semialdehyde + NADH + H+ (R01773, EC 1.1.1.3). Catalysed by homoserine dehydrogenase: Spith_0178. Alternatively: L-Homoserine + NADP+ <=> L-Aspartate 4-semialdehyde + NADPH + H+ (R01775, EC 1.1.1.3). Catalysed by homoserine dehydrogenase: Spith_0178.
4) L-Homoserine => O-Phospho-L-homoserine. ATP + L-Homoserine <=> ADP + O-Phospho-L-homoserine (R01771, EC 2.7.1.39). Catalysed by phosphoserine / homoserine phosphotransferase: Spith_2225.
5) O-Phospho-L-homoserine => L-Threonine. O-Phospho-L-homoserine + H2O <=> L-Threonine + Orthophosphate (R01466, EC 4.2.3.1). Catalysed by threonine synthase: Spith_0054.

## Serine biosynthesis, glycerate-3P => serine (module M00020, complete in this genome)
1) 3-Phospho-D-glycerate <=> 3-Phosphonooxypyruvate. 3-Phospho-D-glycerate + NAD+ <=> 3-Phosphonooxypyruvate + NADH + H+ (R01513, EC 1.1.1.95). Catalysed by D-3-phosphoglycerate dehydrogenase / 2-oxoglutarate reductase: Spith_0137, Spith_0389.
2) 3-Phosphonooxypyruvate <=> O-Phospho-L-serine. O-Phospho-L-serine + 2-Oxoglutarate <=> 3-Phosphonooxypyruvate + L-Glutamate (R04173, EC 2.6.1.52). Catalysed by phosphoserine aminotransferase: Spith_0138.
3) O-Phospho-L-serine => L-Serine. O-Phospho-L-serine + H2O <=> L-Serine + Orthophosphate (R00582, EC 3.1.3.3). Catalysed by phosphoserine / homoserine phosphotransferase: Spith_2225.

## Further reactions
* Glycine <=> L-Serine. 5,10-Methylenetetrahydrofolate + Glycine + H2O <=> Tetrahydrofolate + L-Serine (R00945, EC 2.1.2.1). Catalysed by glycine hydroxymethyltransferase: Spith_0158.
* Dihydrolipoylprotein => Lipoylprotein. Dihydrolipoylprotein + NAD+ <=> Lipoylprotein + NADH + H+ (R03815, EC 1.8.1.4). Catalysed by dihydrolipoyl dehydrogenase: Spith_0736.
* L-Threonine <=> Glycine. L-Threonine <=> Glycine + Acetaldehyde (R00751, EC 4.1.2.48). Catalysed by threonine aldolase: Spith_2136.
* Glycine <=> L-Allothreonine. L-Allothreonine <=> Glycine + Acetaldehyde (R06171, EC 4.1.2.48). Catalysed by threonine aldolase: Spith_2136.
* L-Serine => L-Tryptophan. L-Serine + Indoleglycerol phosphate <=> L-Tryptophan + D-Glyceraldehyde 3-phosphate + H2O (R02722, EC 4.2.1.20). Catalysed by tryptophan synthase alpha chain: Spith_0169; tryptophan synthase beta chain: Spith_0168; tryptophan synthase beta chain: Spith_1921.
* D-Glycerate => 2-Phospho-D-glycerate. D-Glycerate + ATP <=> 2-Phospho-D-glycerate + ADP (R08572, EC 2.7.1.165). Catalysed by glycerate 2-kinase: Spith_2034.
* 2-Phospho-D-glycerate <=> 3-Phospho-D-glycerate (R01518, EC 5.4.2.12). Catalysed by 2,3-bisphosphoglycerate-independent phosphoglycerate mutase: Spith_0500.

## Other genes on the map
* Spith_0010: Glycine cleavage system H protein [K02437]
* Spith_0730: glycine cleavage H-protein [K02437]

## Modules complete in this genome
* Serine biosynthesis, glycerate-3P => serine (M00020)
* Threonine biosynthesis, aspartate => homoserine => threonine (M00018)
